beta-Alanine metabolism in an organism or community that the file does not name
Subsystem of Cylindrospermopsis_SEED_model (TZhang-ui/cyanobacteria-thermal-boundaries), a genome-scale metabolic model of an organism or community that the file does not name. It holds 6 reactions and 10 genes.
The model file names no subsystems; reactions are grouped by the subsystem or pathway that their identifiers have in BiGG, VMH, KEGG or MetaCyc, so a group may be only a fragment of its pathway.

reaction | equation | compartment | EC | gene rule | PMID
N-Acetyl-beta-alanine amidohydrolase | H2O + N-Acetyl-beta-alanine <-> Acetate + beta-Alanine | cytosol_0 | 3.5.1.21 | HGD76_02910 | -
3 aminopropanal NAD plus oxidoreductase | NADH + 2 H+ + beta-Alanine <-> H2O + NAD + 3-Aminopropanal | cytosol_0 | 1.2.1.-, 1.2.1.19, 1.2.1.3 | HGD76_22405 or HGD76_07015 | -
Pantoate beta alanine ligase AMP forming | ATP + beta-Alanine + Pantoate -> PPi + AMP + 2 H+ + PAN | cytosol_0 | 6.3.2.1 | HGD76_12415 | -
3-Hydroxypropionyl-CoA hydro-lyase | 3-Hydroxypropanoyl-CoA <-> H2O + Acrylyl-CoA | cytosol_0 | 4.2.1.116, 4.2.1.17 | HGD76_17340 | -
beta alanyl CoA ammonia lyase acryloyl CoA forming | beta-Alanyl-CoA <-> NH3 + Acrylyl-CoA | cytosol_0 | 4.3.1.6 | HGD76_11315 or HGD76_12715 or HGD76_13545 | -
L aspartate 1 carboxy lyase beta alanine forming | L-Aspartate + H+ -> CO2 + beta-Alanine | cytosol_0 | 4.1.1.11, 4.1.1.15 | HGD76_17900 or HGD76_16665 | -